# Biosynthesis of amino acids - Euhalothece natronophila
KEGG pathway enn01230
Organism: Euhalothece natronophila (Prokaryotes > Bacteria > Cyanobacteriota > Euhalothece)
The steps and any description are KEGG's general ones. This genome's genes are matched to them by orthology.
Only part of this genome's gene assignments is listed here.
Class: Pathway map

This map presents a modular architecture of the biosynthesis pathways of twenty amino acids, which may be viewed as consisting of the core part and its extensions. The core part is the KEGG module for conversion of three-carbon compounds from glyceraldehyde-3P to pyruvate, together with the pathways around serine and glycine. This KEGG module is the most conserved one in the KEGG MODULE database and is found in almost all the completely sequenced genomes. The extensions are the pathways containing the reaction modules RM001, RM033, RM032, and RM002 for biosynthesis of branched-chain amino acids (left) and basic amino acids (bottom), and the pathways for biosynthesis of histidine and aromatic amino acids (top right). It is interesting to note that the so-called essential amino acids that cannot be synthesized in human and other organisms generally appear in these extensions. Furthermore, the bottom extension of basic amino acids appears to be most divergent containing multiple pathways for lysine biosynthesis and multiple gene sets for arginine biosynthesis.

Valine/isoleucine biosynthesis, pyruvate => valine / 2-oxobutanoate => isoleucine (module M00019, complete in this genome):
1. Pyruvate => (S)-2-Acetolactate. (S)-2-Acetolactate + CO2 <=> 2 Pyruvate (R00226, EC 2.2.1.6). Catalysed by acetolactate synthase I/II/III large subunit: ilvB (FRE64_08565); acetolactate synthase I/III small subunit: ilvN (FRE64_00580).
2. (S)-2-Acetolactate <=> 3-Hydroxy-3-methyl-2-oxobutanoic acid (R05071, EC 1.1.1.86). Catalysed by ketol-acid reductoisomerase: ilvC (FRE64_03495).
3. 3-Hydroxy-3-methyl-2-oxobutanoic acid => (R)-2,3-Dihydroxy-3-methylbutanoate. (R)-2,3-Dihydroxy-3-methylbutanoate + NADP+ <=> 3-Hydroxy-3-methyl-2-oxobutanoic acid + NADPH + H+ (R04440, EC 1.1.1.86). Catalysed by ketol-acid reductoisomerase: ilvC.
Alternative to steps 2-3: (S)-2-Acetolactate => (R)-2,3-Dihydroxy-3-methylbutanoate. (R)-2,3-Dihydroxy-3-methylbutanoate + NADP+ <=> (S)-2-Acetolactate + NADPH + H+ (R04439, EC 1.1.1.86). Catalysed by ketol-acid reductoisomerase: ilvC.
4. (R)-2,3-Dihydroxy-3-methylbutanoate => 3-Methyl-2-oxobutanoic acid. (R)-2,3-Dihydroxy-3-methylbutanoate <=> 3-Methyl-2-oxobutanoic acid + H2O (R04441, EC 4.2.1.9). Catalysed by dihydroxy-acid dehydratase: ilvD (FRE64_08855).
5. 3-Methyl-2-oxobutanoic acid <=> L-Valine. L-Valine + 2-Oxoglutarate <=> 3-Methyl-2-oxobutanoic acid + L-Glutamate (R01214, EC 2.6.1.42). Catalysed by branched-chain amino acid aminotransferase: FRE64_11185.
6. New starting compound: 2-Oxobutanoate => (S)-2-Aceto-2-hydroxybutanoate. Pyruvate + 2-Oxobutanoate <=> (S)-2-Aceto-2-hydroxybutanoate + CO2 (R08648, EC 2.2.1.6). Catalysed by acetolactate synthase I/II/III large subunit: ilvB; acetolactate synthase I/III small subunit: ilvN.
7. (S)-2-Aceto-2-hydroxybutanoate <=> (R)-3-Hydroxy-3-methyl-2-oxopentanoate (R05069, EC 1.1.1.86). Catalysed by ketol-acid reductoisomerase: ilvC.
8. (R)-3-Hydroxy-3-methyl-2-oxopentanoate => (R)-2,3-Dihydroxy-3-methylpentanoate. (R)-2,3-Dihydroxy-3-methylpentanoate + NADP+ <=> (R)-3-Hydroxy-3-methyl-2-oxopentanoate + NADPH + H+ (R05068, EC 1.1.1.86). Catalysed by ketol-acid reductoisomerase: ilvC.
9. (R)-2,3-Dihydroxy-3-methylpentanoate => (S)-3-Methyl-2-oxopentanoic acid. (R)-2,3-Dihydroxy-3-methylpentanoate <=> (S)-3-Methyl-2-oxopentanoic acid + H2O (R05070, EC 4.2.1.9). Catalysed by dihydroxy-acid dehydratase: ilvD.
10. (S)-3-Methyl-2-oxopentanoic acid <=> L-Isoleucine. L-Isoleucine + 2-Oxoglutarate <=> (S)-3-Methyl-2-oxopentanoic acid + L-Glutamate (R02199, EC 2.6.1.42). Catalysed by branched-chain amino acid aminotransferase: FRE64_11185.

Lysine biosynthesis, DAP aminotransferase pathway, aspartate => lysine (module M00527, complete in this genome):
1. L-Aspartate => 4-Phospho-L-aspartate. ATP + L-Aspartate <=> ADP + 4-Phospho-L-aspartate (R00480, EC 2.7.2.4). Catalysed by aspartate kinase: FRE64_08930.
2. 4-Phospho-L-aspartate => L-Aspartate 4-semialdehyde. L-Aspartate 4-semialdehyde + Orthophosphate + NADP+ <=> 4-Phospho-L-aspartate + NADPH + H+ (R02291, EC 1.2.1.11). Catalysed by aspartate-semialdehyde dehydrogenase: FRE64_14085.
3. L-Aspartate 4-semialdehyde => (2S,4S)-4-Hydroxy-2,3,4,5-tetrahydrodipicolinate. L-Aspartate 4-semialdehyde + Pyruvate <=> (2S,4S)-4-Hydroxy-2,3,4,5-tetrahydrodipicolinate + H2O (R10147, EC 4.3.3.7). Catalysed by 4-hydroxy-tetrahydrodipicolinate synthase: dapA (FRE64_14080).
4. (2S,4S)-4-Hydroxy-2,3,4,5-tetrahydrodipicolinate => 2,3,4,5-Tetrahydrodipicolinate. 2,3,4,5-Tetrahydrodipicolinate + NAD+ + H2O <=> (2S,4S)-4-Hydroxy-2,3,4,5-tetrahydrodipicolinate + NADH + H+ (R04198, EC 1.17.1.8). Catalysed by 4-hydroxy-tetrahydrodipicolinate reductase: FRE64_15305. Alternatively: 2,3,4,5-Tetrahydrodipicolinate + NADP+ + H2O <=> (2S,4S)-4-Hydroxy-2,3,4,5-tetrahydrodipicolinate + NADPH + H+ (R04199, EC 1.17.1.8). Catalysed by 4-hydroxy-tetrahydrodipicolinate reductase: FRE64_15305.
5. 2,3,4,5-Tetrahydrodipicolinate => LL-2,6-Diaminoheptanedioate. LL-2,6-Diaminoheptanedioate + 2-Oxoglutarate <=> 2,3,4,5-Tetrahydrodipicolinate + L-Glutamate + H2O (R07613, EC 2.6.1.83). Catalysed by LL-diaminopimelate aminotransferase: FRE64_04305, FRE64_06440, FRE64_08545.
6. LL-2,6-Diaminoheptanedioate <=> meso-2,6-Diaminoheptanedioate (R02735, EC 5.1.1.7). Catalysed by diaminopimelate epimerase: FRE64_07315.
7. meso-2,6-Diaminoheptanedioate => L-Lysine. meso-2,6-Diaminoheptanedioate <=> L-Lysine + CO2 (R00451, EC 4.1.1.20). Catalysed by diaminopimelate decarboxylase: lysA (FRE64_04045).

Glycolysis, core module involving three-carbon compounds (module M00002, complete in this genome):
1. Glycerone phosphate <=> D-Glyceraldehyde 3-phosphate. D-Glyceraldehyde 3-phosphate <=> Glycerone phosphate (R01015, EC 5.3.1.1). Catalysed by triosephosphate isomerase (TIM): FRE64_08425.
2. D-Glyceraldehyde 3-phosphate <=> 3-Phospho-D-glyceroyl phosphate. D-Glyceraldehyde 3-phosphate + Orthophosphate + NAD+ <=> 3-Phospho-D-glyceroyl phosphate + NADH + H+ (R01061, EC 1.2.1.12, 1.2.1.59). Catalysed by glyceraldehyde 3-phosphate dehydrogenase (phosphorylating): gap (FRE64_13275); glyceraldehyde-3-phosphate dehydrogenase (NAD(P)+) (phosphorylating): FRE64_10595. Alternatively: D-Glyceraldehyde 3-phosphate + Orthophosphate + NADP+ <=> 3-Phospho-D-glyceroyl phosphate + NADPH + H+ (R01063, EC 1.2.1.59). Catalysed by glyceraldehyde-3-phosphate dehydrogenase (NAD(P)+) (phosphorylating): FRE64_10595.
3. 3-Phospho-D-glyceroyl phosphate <=> 3-Phospho-D-glycerate. ATP + 3-Phospho-D-glycerate <=> ADP + 3-Phospho-D-glyceroyl phosphate (R01512, EC 2.7.2.3). Catalysed by phosphoglycerate kinase: FRE64_13550.
4. 3-Phospho-D-glycerate <=> 2-Phospho-D-glycerate. 2-Phospho-D-glycerate <=> 3-Phospho-D-glycerate (R01518, EC 5.4.2.12). Catalysed by 2,3-bisphosphoglycerate-independent phosphoglycerate mutase: FRE64_09365.
5. 2-Phospho-D-glycerate <=> Phosphoenolpyruvate. 2-Phospho-D-glycerate <=> Phosphoenolpyruvate + H2O (R00658, EC 4.2.1.11). Catalysed by enolase 1/2/3: FRE64_09730.
6. Phosphoenolpyruvate => Pyruvate. ATP + Pyruvate <=> ADP + Phosphoenolpyruvate (R00200, EC 2.7.1.40). Catalysed by pyruvate kinase: pyk (FRE64_12190), pyk (FRE64_15250).

Tryptophan biosynthesis, chorismate => tryptophan (module M00023, complete in this genome):
1. Chorismate => Anthranilate. Chorismate + Ammonia <=> Anthranilate + Pyruvate + H2O (R00985, EC 4.1.3.27). Catalysed by anthranilate synthase component I: trpE (FRE64_04230); anthranilate synthase component II: FRE64_12090. Alternatively: Chorismate + L-Glutamine <=> Anthranilate + Pyruvate + L-Glutamate (R00986, EC 4.1.3.27). Catalysed by anthranilate synthase component I: trpE; anthranilate synthase component II: FRE64_12090.
2. Anthranilate => N-(5-Phospho-D-ribosyl)anthranilate. N-(5-Phospho-D-ribosyl)anthranilate + Diphosphate <=> Anthranilate + 5-Phospho-alpha-D-ribose 1-diphosphate (R01073, EC 2.4.2.18). Catalysed by anthranilate phosphoribosyltransferase: trpD (FRE64_11475).
3. N-(5-Phospho-D-ribosyl)anthranilate <=> 1-(2-Carboxyphenylamino)-1-deoxy-D-ribulose 5-phosphate (R03509, EC 5.3.1.24). Catalysed by phosphoribosylanthranilate isomerase: FRE64_01760.
4. 1-(2-Carboxyphenylamino)-1-deoxy-D-ribulose 5-phosphate => Indoleglycerol phosphate. 1-(2-Carboxyphenylamino)-1-deoxy-D-ribulose 5-phosphate <=> Indoleglycerol phosphate + CO2 + H2O (R03508, EC 4.1.1.48). Catalysed by indole-3-glycerol phosphate synthase: trpC (FRE64_06070).
5. Indoleglycerol phosphate => L-Tryptophan. L-Serine + Indoleglycerol phosphate <=> L-Tryptophan + D-Glyceraldehyde 3-phosphate + H2O (R02722, EC 4.2.1.20). Catalysed by tryptophan synthase alpha chain: trpA (FRE64_05455); tryptophan synthase beta chain: trpB (FRE64_10330).

Threonine biosynthesis, aspartate => homoserine => threonine (module M00018, complete in this genome):
1. L-Aspartate => 4-Phospho-L-aspartate. Reaction R00480 (FRE64_08930), as in step 1 of module M00527.
2. 4-Phospho-L-aspartate => L-Aspartate 4-semialdehyde. Reaction R02291 (FRE64_14085), as in step 2 of module M00527.
3. L-Aspartate 4-semialdehyde => L-Homoserine. L-Homoserine + NAD+ <=> L-Aspartate 4-semialdehyde + NADH + H+ (R01773, EC 1.1.1.3). Catalysed by homoserine dehydrogenase: FRE64_05465. Alternatively: L-Homoserine + NADP+ <=> L-Aspartate 4-semialdehyde + NADPH + H+ (R01775, EC 1.1.1.3). Catalysed by homoserine dehydrogenase: FRE64_05465.
4. L-Homoserine => O-Phospho-L-homoserine. ATP + L-Homoserine <=> ADP + O-Phospho-L-homoserine (R01771, EC 2.7.1.39). Catalysed by homoserine kinase: FRE64_14590.
5. O-Phospho-L-homoserine => L-Threonine. O-Phospho-L-homoserine + H2O <=> L-Threonine + Orthophosphate (R01466, EC 4.2.3.1). Catalysed by threonine synthase: FRE64_02935, FRE64_04130, thrC (FRE64_15865).

Ornithine biosynthesis, glutamate => ornithine (module M00028, complete in this genome):
1. L-Glutamate => N-Acetyl-L-glutamate. Acetyl-CoA + L-Glutamate <=> CoA + N-Acetyl-L-glutamate (R00259, EC 2.3.1.1). Catalysed by glutamate N-acetyltransferase / amino-acid N-acetyltransferase: argJ (FRE64_06030).
2. N-Acetyl-L-glutamate => N-Acetyl-L-glutamate 5-phosphate. ATP + N-Acetyl-L-glutamate <=> ADP + N-Acetyl-L-glutamate 5-phosphate (R02649, EC 2.7.2.8). Catalysed by acetylglutamate kinase: argB (FRE64_04565).
3. N-Acetyl-L-glutamate 5-phosphate => N-Acetyl-L-glutamate 5-semialdehyde. N-Acetyl-L-glutamate 5-semialdehyde + Orthophosphate + NADP+ <=> N-Acetyl-L-glutamate 5-phosphate + NADPH + H+ (R03443, EC 1.2.1.38). Catalysed by N-acetyl-gamma-glutamyl-phosphate reductase: FRE64_00255.
4. N-Acetyl-L-glutamate 5-semialdehyde => N-Acetylornithine. N-Acetylornithine + 2-Oxoglutarate <=> N-Acetyl-L-glutamate 5-semialdehyde + L-Glutamate (R02283, EC 2.6.1.11). Catalysed by acetylornithine/N-succinyldiaminopimelate aminotransferase: FRE64_07860.
5. N-Acetylornithine => L-Ornithine. N-Acetylornithine + L-Glutamate <=> L-Ornithine + N-Acetyl-L-glutamate (R02282, EC 2.3.1.35). Catalysed by glutamate N-acetyltransferase / amino-acid N-acetyltransferase: argJ.

Pentose phosphate pathway, non-oxidative phase, fructose-6P => ribose-5P (module M00007, complete in this genome):
1. D-Fructose 6-phosphate + D-Glyceraldehyde 3-phosphate <=> D-Erythrose 4-phosphate + D-Xylulose 5-phosphate (R01067, EC 2.2.1.1). Catalysed by transketolase: tkt (FRE64_10035).
2. D-Erythrose 4-phosphate + D-Fructose 6-phosphate <=> Sedoheptulose 7-phosphate + D-Glyceraldehyde 3-phosphate. Sedoheptulose 7-phosphate + D-Glyceraldehyde 3-phosphate <=> D-Erythrose 4-phosphate + D-Fructose 6-phosphate (R08575, EC 2.2.1.2). Catalysed by transaldolase: tal (FRE64_13455).
3. Sedoheptulose 7-phosphate + D-Glyceraldehyde 3-phosphate <=> D-Ribose 5-phosphate + D-Xylulose 5-phosphate (R01641, EC 2.2.1.1). Catalysed by transketolase: tkt.
4. D-Xylulose 5-phosphate <=> D-Ribulose 5-phosphate. D-Ribulose 5-phosphate <=> D-Xylulose 5-phosphate (R01529, EC 5.1.3.1). Catalysed by ribulose-phosphate 3-epimerase: FRE64_08695.
5. D-Ribulose 5-phosphate <=> D-Ribose 5-phosphate. D-Ribose 5-phosphate <=> D-Ribulose 5-phosphate (R01056, EC 5.3.1.6). Catalysed by ribose 5-phosphate isomerase A: rpiA (FRE64_12980).

Citrate cycle, first carbon oxidation, oxaloacetate => 2-oxoglutarate (module M00010, complete in this genome):
1. Oxaloacetate + Acetyl-CoA => Citrate. Citrate + CoA <=> Acetyl-CoA + H2O + Oxaloacetate (R00351, EC 2.3.3.5). Catalysed by 2-methylcitrate synthase: FRE64_13935.
2. Citrate => Isocitrate. Citrate <=> cis-Aconitate + H2O (R01325, EC 4.2.1.3). Catalysed by aconitate hydratase 2 / 2-methylisocitrate dehydratase: acnB (FRE64_06175). Then: Isocitrate <=> cis-Aconitate + H2O (R01900, EC 4.2.1.3). Catalysed by aconitate hydratase 2 / 2-methylisocitrate dehydratase: acnB. Alternatively: Citrate <=> Isocitrate (R01324, EC 4.2.1.3). Catalysed by aconitate hydratase 2 / 2-methylisocitrate dehydratase: acnB.
3. Isocitrate => 2-Oxoglutarate. Isocitrate + NADP+ <=> Oxalosuccinate + NADPH + H+ (R01899, EC 1.1.1.42). Catalysed by isocitrate dehydrogenase: FRE64_03910. Then: Oxalosuccinate <=> 2-Oxoglutarate + CO2 (R00268, EC 1.1.1.42). Catalysed by isocitrate dehydrogenase: FRE64_03910. Alternatively: Isocitrate + NADP+ <=> 2-Oxoglutarate + CO2 + NADPH + H+ (R00267, EC 1.1.1.42). Catalysed by isocitrate dehydrogenase: FRE64_03910.

Proline biosynthesis, glutamate => proline (module M00015, complete in this genome):
1. L-Glutamate => L-Glutamyl 5-phosphate. ATP + L-Glutamate <=> ADP + L-Glutamyl 5-phosphate (R00239, EC 2.7.2.11). Catalysed by glutamate 5-kinase: proB (FRE64_00725).
2. L-Glutamyl 5-phosphate => L-Glutamate 5-semialdehyde. L-Glutamate 5-semialdehyde + Orthophosphate + NADP+ <=> L-Glutamyl 5-phosphate + NADPH + H+ (R03313, EC 1.2.1.41). Catalysed by glutamate-5-semialdehyde dehydrogenase: FRE64_11035, FRE64_14170.
3. L-Glutamate 5-semialdehyde => (S)-1-Pyrroline-5-carboxylate. L-Glutamate 5-semialdehyde <=> (S)-1-Pyrroline-5-carboxylate + H2O (R03314). Non-enzymatic.
4. (S)-1-Pyrroline-5-carboxylate => L-Proline. L-Proline + NADP+ <=> (S)-1-Pyrroline-5-carboxylate + NADPH + H+ (R01251, EC 1.5.1.2). Catalysed by pyrroline-5-carboxylate reductase: proC (FRE64_12155).

Arginine biosynthesis, ornithine => arginine (module M00844, complete in this genome):
1. Carbamoyl phosphate + L-Ornithine => L-Citrulline. Carbamoyl phosphate + L-Ornithine <=> Orthophosphate + L-Citrulline (R01398, EC 2.1.3.3). Catalysed by ornithine carbamoyltransferase: argF (FRE64_14730).
2. L-Citrulline + L-Aspartate => N-(L-Arginino)succinate. ATP + L-Citrulline + L-Aspartate <=> AMP + Diphosphate + N-(L-Arginino)succinate (R01954, EC 6.3.4.5). Catalysed by argininosuccinate synthase: FRE64_07705.
3. N-(L-Arginino)succinate => L-Arginine + Fumarate. N-(L-Arginino)succinate <=> Fumarate + L-Arginine (R01086, EC 4.3.2.1). Catalysed by argininosuccinate lyase: argH (FRE64_10275).

Cysteine biosynthesis, serine => cysteine (module M00021, complete in this genome):
1. L-Serine => O-Acetyl-L-serine. L-Serine + Acetyl-CoA <=> O-Acetyl-L-serine + CoA (R00586, EC 2.3.1.30). Catalysed by serine O-acetyltransferase: cysE (FRE64_02100), cysE (FRE64_07720).
2. O-Acetyl-L-serine + Hydrogen sulfide => L-Cysteine. O-Acetyl-L-serine + Hydrogen sulfide <=> L-Cysteine + Acetate (R00897, EC 2.5.1.47). Catalysed by cysteine synthase: cysK (FRE64_02065), FRE64_11060, cysK (FRE64_13970).

Histidine biosynthesis, PRPP => histidine (module M00026, partly present):
1. 5-Phospho-alpha-D-ribose 1-diphosphate => 1-(5-Phospho-D-ribosyl)-ATP. 1-(5-Phospho-D-ribosyl)-ATP + Diphosphate <=> ATP + 5-Phospho-alpha-D-ribose 1-diphosphate (R01071, EC 2.4.2.17). Catalysed by ATP phosphoribosyltransferase: FRE64_12285.
2. 1-(5-Phospho-D-ribosyl)-ATP => Phosphoribosyl-AMP. 1-(5-Phospho-D-ribosyl)-ATP + H2O <=> Phosphoribosyl-AMP + Diphosphate (R04035, EC 3.6.1.31). Catalysed by phosphoribosyl-AMP cyclohydrolase / phosphoribosyl-ATP pyrophosphohydrolase: FRE64_09390.
3. Phosphoribosyl-AMP => 5-(5-Phospho-D-ribosylaminoformimino)-1-(5-phosphoribosyl)-imidazole-4-carboxamide. Phosphoribosyl-AMP + H2O <=> 5-(5-Phospho-D-ribosylaminoformimino)-1-(5-phosphoribosyl)-imidazole-4-carboxamide (R04037, EC 3.5.4.19). Catalysed by phosphoribosyl-AMP cyclohydrolase / phosphoribosyl-ATP pyrophosphohydrolase: FRE64_09390.
4. 5-(5-Phospho-D-ribosylaminoformimino)-1-(5-phosphoribosyl)-imidazole-4-carboxamide <=> N-(5'-Phospho-D-1'-ribulosylformimino)-5-amino-1-(5''-phospho-D-ribosyl)-4-imidazolecarboxamide (R04640, EC 5.3.1.16). Catalysed by phosphoribosylformimino-5-aminoimidazole carboxamide ribotide isomerase: hisA (FRE64_10175).
5. N-(5'-Phospho-D-1'-ribulosylformimino)-5-amino-1-(5''-phospho-D-ribosyl)-4-imidazolecarboxamide => D-erythro-1-(Imidazol-4-yl)glycerol 3-phosphate. N-(5'-Phospho-D-1'-ribulosylformimino)-5-amino-1-(5''-phospho-D-ribosyl)-4-imidazolecarboxamide + L-Glutamine <=> D-erythro-1-(Imidazol-4-yl)glycerol 3-phosphate + 1-(5'-Phosphoribosyl)-5-amino-4-imidazolecarboxamide + L-Glutamate (R04558, EC 4.3.2.10). Catalysed by imidazole glycerol-phosphate synthase subunit HisF: hisF (FRE64_00395); imidazole glycerol-phosphate synthase subunit HisH: hisH (FRE64_09055).
6. D-erythro-1-(Imidazol-4-yl)glycerol 3-phosphate => 3-(Imidazol-4-yl)-2-oxopropyl phosphate. D-erythro-1-(Imidazol-4-yl)glycerol 3-phosphate <=> 3-(Imidazol-4-yl)-2-oxopropyl phosphate + H2O (R03457, EC 4.2.1.19). Catalysed by imidazoleglycerol-phosphate dehydratase: hisB (FRE64_10480).
7. 3-(Imidazol-4-yl)-2-oxopropyl phosphate => L-Histidinol phosphate. L-Histidinol phosphate + 2-Oxoglutarate <=> 3-(Imidazol-4-yl)-2-oxopropyl phosphate + L-Glutamate (R03243, EC 2.6.1.9). Catalysed by histidinol-phosphate aminotransferase: FRE64_01465.
8. L-Histidinol phosphate => L-Histidinol. Reaction R03013.
9. L-Histidinol => L-Histidinal. L-Histidinol + NAD+ <=> L-Histidinal + NADH + H+ (R03012, EC 1.1.1.23). Catalysed by histidinol dehydrogenase: hisD (FRE64_10765).
10. L-Histidinal => L-Histidine. L-Histidinal + H2O + NAD+ <=> L-Histidine + NADH + H+ (R01163, EC 1.1.1.23). Catalysed by histidinol dehydrogenase: hisD.

Methionine biosynthesis, aspartate => homoserine => methionine (module M00017, partly present):
1. L-Aspartate => 4-Phospho-L-aspartate. Reaction R00480 (FRE64_08930), as in step 1 of module M00527.
2. 4-Phospho-L-aspartate => L-Aspartate 4-semialdehyde. Reaction R02291 (FRE64_14085), as in step 2 of module M00527.
3. L-Aspartate 4-semialdehyde => L-Homoserine. Reaction R01773 (FRE64_05465), as in step 3 of module M00018. Alternatively: Reaction R01775 (FRE64_05465), as in step 3 of module M00018.
4. L-Homoserine => O-Succinyl-L-homoserine. Succinyl-CoA + L-Homoserine <=> CoA + O-Succinyl-L-homoserine (R01777, EC 2.3.1.46). Catalysed by homoserine O-acetyltransferase/O-succinyltransferase: FRE64_06545.
5. O-Succinyl-L-homoserine => L-Cystathionine. Reaction R03260.
6. From the product of step 3: L-Homoserine => O-Phospho-L-homoserine. Reaction R01771 (FRE64_14590), as in step 4 of module M00018.
7. O-Phospho-L-homoserine => L-Cystathionine. Reaction R13363.
8. L-Cystathionine => L-Homocysteine. Reaction R01286.
9. L-Homocysteine => L-Methionine. 5-Methyltetrahydrofolate + L-Homocysteine <=> Tetrahydrofolate + L-Methionine (R00946, EC 2.1.1.13). Catalysed by 5-methyltetrahydrofolate--homocysteine methyltransferase: metH (FRE64_08160).

Shikimate pathway, phosphoenolpyruvate + erythrose-4P => chorismate (module M00022, partly present):
1. Phosphoenolpyruvate + D-Erythrose 4-phosphate => 2-Dehydro-3-deoxy-D-arabino-heptonate 7-phosphate. Phosphoenolpyruvate + D-Erythrose 4-phosphate + H2O <=> 2-Dehydro-3-deoxy-D-arabino-heptonate 7-phosphate + Orthophosphate (R01826, EC 2.5.1.54). Catalysed by 3-deoxy-7-phosphoheptulonate synthase: aroF (FRE64_01960).
2. 2-Dehydro-3-deoxy-D-arabino-heptonate 7-phosphate => 3-Dehydroquinate. 2-Dehydro-3-deoxy-D-arabino-heptonate 7-phosphate <=> 3-Dehydroquinate + Orthophosphate (R03083, EC 4.2.3.4). Catalysed by 3-dehydroquinate synthase: FRE64_14585.
3. 3-Dehydroquinate => 3-Dehydroshikimate. 3-Dehydroquinate <=> 3-Dehydroshikimate + H2O (R03084, EC 4.2.1.10). Catalysed by 3-dehydroquinate dehydratase II: aroQ (FRE64_14545).
4. 3-Dehydroshikimate => Shikimate. Reaction R02413.
5. Shikimate => Shikimate 3-phosphate. ATP + Shikimate <=> ADP + Shikimate 3-phosphate (R02412, EC 2.7.1.71). Catalysed by shikimate kinase: FRE64_04570.
6. Shikimate 3-phosphate => 5-O-(1-Carboxyvinyl)-3-phosphoshikimate. Phosphoenolpyruvate + Shikimate 3-phosphate <=> Orthophosphate + 5-O-(1-Carboxyvinyl)-3-phosphoshikimate (R03460, EC 2.5.1.19). Catalysed by 3-phosphoshikimate 1-carboxyvinyltransferase: aroA (FRE64_12560).
7. 5-O-(1-Carboxyvinyl)-3-phosphoshikimate => Chorismate. 5-O-(1-Carboxyvinyl)-3-phosphoshikimate <=> Chorismate + Orthophosphate (R01714, EC 4.2.3.5). Catalysed by chorismate synthase: aroC (FRE64_11825).

Phenylalanine biosynthesis, chorismate => phenylpyruvate => phenylalanine (module M00024, partly present):
1. Chorismate <=> Prephenate (R01715, EC 5.4.99.5). Catalysed by chorismate mutase: aroH (FRE64_07240).
2. Prephenate => Phenylpyruvate. Prephenate <=> Phenylpyruvate + H2O + CO2 (R01373, EC 4.2.1.51). Catalysed by prephenate dehydratase: pheA (FRE64_11495).
3. Phenylpyruvate => L-Phenylalanine. L-Phenylalanine + 2-Oxoglutarate <=> Phenylpyruvate + L-Glutamate (R00694, EC 2.6.1.1, 2.6.1.9). Catalysed by aspartate aminotransferase: FRE64_11730; histidinol-phosphate aminotransferase: FRE64_01465.

Isoleucine biosynthesis, pyruvate => 2-oxobutanoate (module M00535, partly present):
1. Pyruvate => (R)-2-Methylmalate. Reaction R07399.
2. (R)-2-Methylmalate => 2-Methylmaleate. (R)-2-Methylmalate <=> 2-Methylmaleate + H2O (R03896, EC 4.2.1.35). Catalysed by 3-isopropylmalate/(R)-2-methylmalate dehydratase large subunit: leuC (FRE64_02905); 3-isopropylmalate/(R)-2-methylmalate dehydratase small subunit: leuD (FRE64_02900).
3. 2-Methylmaleate => D-erythro-3-Methylmalate. 2-Methylmaleate + H2O <=> D-erythro-3-Methylmalate (R03898, EC 4.2.1.35). Catalysed by 3-isopropylmalate/(R)-2-methylmalate dehydratase large subunit: leuC; 3-isopropylmalate/(R)-2-methylmalate dehydratase small subunit: leuD.
4. D-erythro-3-Methylmalate => 2-Oxobutanoate. 2-Oxobutanoate + CO2 + NADH + H+ <=> D-erythro-3-Methylmalate + NAD+ (R00994, EC 1.1.1.85). Catalysed by 3-isopropylmalate dehydrogenase: leuB (FRE64_05675).

Further reactions:
N-Succinyl-2-L-amino-6-oxoheptanedioate => N-Succinyl-LL-2,6-diaminoheptanedioate. N-Succinyl-LL-2,6-diaminoheptanedioate + 2-Oxoglutarate <=> N-Succinyl-2-L-amino-6-oxoheptanedioate + L-Glutamate (R04475, EC 2.6.1.17). Catalysed by acetylornithine/N-succinyldiaminopimelate aminotransferase: FRE64_07860.
L-Methionine => S-Adenosyl-L-methionine. Orthophosphate + Diphosphate + S-Adenosyl-L-methionine <=> ATP + L-Methionine + H2O (R00177, EC 2.5.1.6). Catalysed by S-adenosylmethionine synthetase: FRE64_03625.
D-Fructose 6-phosphate <=> D-Fructose 1,6-bisphosphate. ATP + D-Fructose 6-phosphate <=> ADP + D-Fructose 1,6-bisphosphate (R00756, EC 2.7.1.11). Catalysed by ATP-dependent phosphofructokinase / diphosphate-dependent phosphofructokinase: FRE64_16285.
D-Fructose 1,6-bisphosphate <=> D-Glyceraldehyde 3-phosphate. D-Fructose 1,6-bisphosphate <=> Glycerone phosphate + D-Glyceraldehyde 3-phosphate (R01068, EC 4.1.2.13). Catalysed by fructose-bisphosphate aldolase, class I: FRE64_05335.
3-Phospho-D-glycerate <=> 3-Phosphonooxypyruvate. 3-Phospho-D-glycerate + NAD+ <=> 3-Phosphonooxypyruvate + NADH + H+ (R01513, EC 1.1.1.95). Catalysed by D-3-phosphoglycerate dehydrogenase / 2-oxoglutarate reductase: FRE64_06245.
3-(4-Hydroxyphenyl)pyruvate => L-Tyrosine. L-Tyrosine + 2-Oxoglutarate <=> 3-(4-Hydroxyphenyl)pyruvate + L-Glutamate (R00734, EC 2.6.1.1, 2.6.1.9). Catalysed by aspartate aminotransferase: FRE64_11730; histidinol-phosphate aminotransferase: FRE64_01465.
L-Arogenate => L-Phenylalanine. L-Arogenate <=> L-Phenylalanine + H2O + CO2 (R00691, EC 4.2.1.51). Catalysed by prephenate dehydratase: pheA.
D-Ribose 5-phosphate => 5-Phospho-alpha-D-ribose 1-diphosphate. ATP + D-Ribose 5-phosphate <=> AMP + 5-Phospho-alpha-D-ribose 1-diphosphate (R01049, EC 2.7.6.1). Catalysed by ribose-phosphate pyrophosphokinase: FRE64_04645.
3-Methyl-2-oxobutanoic acid => alpha-Isopropylmalate. alpha-Isopropylmalate + CoA <=> Acetyl-CoA + 3-Methyl-2-oxobutanoic acid + H2O (R01213, EC 2.3.3.13). Catalysed by 2-isopropylmalate synthase: FRE64_02635, cimA (FRE64_09785).
alpha-Isopropylmalate => (2R,3S)-3-Isopropylmalate. (2R,3S)-3-Isopropylmalate <=> alpha-Isopropylmalate (R10170, EC 4.2.1.33). Catalysed by 3-isopropylmalate/(R)-2-methylmalate dehydratase large subunit: leuC; 3-isopropylmalate/(R)-2-methylmalate dehydratase small subunit: leuD.
(2R,3S)-3-Isopropylmalate => 4-Methyl-2-oxopentanoate. (2R,3S)-3-Isopropylmalate + NAD+ <=> 4-Methyl-2-oxopentanoate + CO2 + NADH + H+ (R10052, EC 1.1.1.85). Catalysed by 3-isopropylmalate dehydrogenase: leuB.
L-Aspartate <=> Oxaloacetate. L-Aspartate + 2-Oxoglutarate <=> Oxaloacetate + L-Glutamate (R00355, EC 2.6.1.1). Catalysed by aspartate aminotransferase: FRE64_11730.
L-Glutamate => L-Glutamine. ATP + L-Glutamate + Ammonia <=> ADP + Orthophosphate + L-Glutamine (R00253, EC 6.3.1.2). Catalysed by glutamine synthetase: glnT (FRE64_06535), glnA (FRE64_13265).
Glycine <=> L-Serine. 5,10-Methylenetetrahydrofolate + Glycine + H2O <=> Tetrahydrofolate + L-Serine (R00945, EC 2.1.2.1). Catalysed by glycine hydroxymethyltransferase: FRE64_10515.
(S)-1-Pyrroline-5-carboxylate => L-Proline. L-Proline + NAD+ <=> (S)-1-Pyrroline-5-carboxylate + NADH + H+ (R01248, EC 1.5.1.2). Catalysed by pyrroline-5-carboxylate reductase: proC.
O-Phospho-L-serine => L-Cysteine. O-Phospho-L-serine + Hydrogen sulfide <=> L-Cysteine + Orthophosphate (R07274, EC 2.5.1.47). Catalysed by cysteine synthase: cysK, FRE64_11060.
L-Histidinol => L-Histidine. L-Histidinol + 2 NAD+ + H2O <=> L-Histidine + 2 NADH + 2 H+ (R01158, EC 1.1.1.23). Catalysed by histidinol dehydrogenase: hisD.
L-Leucine <=> 4-Methyl-2-oxopentanoate. L-Leucine + 2-Oxoglutarate <=> 4-Methyl-2-oxopentanoate + L-Glutamate (R01090, EC 2.6.1.42). Catalysed by branched-chain amino acid aminotransferase: FRE64_11185.

Modules complete in this genome:
Lysine biosynthesis, DAP aminotransferase pathway, aspartate => lysine (M00527)
Valine/isoleucine biosynthesis, pyruvate => valine / 2-oxobutanoate => isoleucine (M00019)
Cysteine biosynthesis, serine => cysteine (M00021)
Tryptophan biosynthesis, chorismate => tryptophan (M00023)
Ornithine biosynthesis, glutamate => ornithine (M00028)
Citrate cycle, first carbon oxidation, oxaloacetate => 2-oxoglutarate (M00010)
Glycolysis, core module involving three-carbon compounds (M00002)
PRPP biosynthesis, ribose-5P => PRPP (M00005)
Pentose phosphate pathway, non-oxidative phase, fructose-6P => ribose-5P (M00007)
Proline biosynthesis, glutamate => proline (M00015)
Threonine biosynthesis, aspartate => homoserine => threonine (M00018)
Leucine biosynthesis, 2-oxoisovalerate => 2-oxoisocaproate (M00432)
Arginine biosynthesis, ornithine => arginine (M00844)
